2702.191 (emmamglass/PATHGENN): Terpenoid backbone biosynthesis
Organism: Gardnerella vaginalis
9 reactions and 7 genes.
The model file names no subsystems; reactions are grouped by the subsystem or pathway that their identifiers have in BiGG, VMH, KEGG or MetaCyc, so a group may be only a fragment of its pathway.
Gene identifiers with a prefix, such as gvg:HMPREF0421_21152, appear to be sequence matches in KEGG and can belong to other species.

1. Atp:(R)-5-Diphosphomevalonate Carboxy-Lyase (Adding Atp; Isopentenyl-Diphosphate-Forming) (rxn00829_c), EC 4.1.1.33
   5-diphosphomevalonate + ATP -> Isopentenyldiphosphate + ADP + Phosphate + CO2  (cytosol)
   Genes: gvg:HMPREF0421_21152

2. Isopentenylpyrophosphate Isomerase (rxn19936_c), EC 5.3.3.2
   Isopentenyldiphosphate <-> DMAPP  (cytosol)
   Genes: piv:NCTC13079_01562 or gvg:HMPREF0421_21151

3. (2E,6E)-farnesyl diphosphate synthetase (rxn38135_c), EC 2.5.1.1
   Isopentenyldiphosphate + DMAPP -> PPi + H+ + Geranyldiphosphate  (cytosol)
   Genes: gvg:HMPREF0421_20604

4. (2E,6E)-farnesyl diphosphate synthase (rxn38104_c), EC 2.5.1.10
   Geranyldiphosphate + Isopentenyldiphosphate -> Farnesyldiphosphate + PPi + H+  (cytosol)
   Genes: gvg:HMPREF0421_20604

5. Trans,Trans-Farnesyl-Diphosphate:Isopentenyl-Diphosphate Farnesyltranstransferase (rxn38099_c), EC 2.5.1.29
   Isopentenyldiphosphate + Farnesyldiphosphate -> Geranylgeranyl diphosphate + PPi + H+  (cytosol)
   Genes: gvg:HMPREF0421_20604

6. Di-Trans,Poly-Cis-Decaprenyl-Diphosphate:Isopentenyl-Diphosphate (rxn32376_c), EC 2.5.1.31
   trans,trans,cis-Geranylgeranyl diphosphate + 7 Isopentenyldiphosphate -> 7 PPi + 7 H+ + Bactoprenyl diphosphate  (cytosol)
   Genes: gvg:HMPREF0421_20508

7. Hydroxymethylglutaryl-Coa Reductase (rxn37685_c), EC 1.1.1.88
   Mevalonic acid + 2 NAD + CoA <-> HMG-CoA + 2 NADH + 2 H+  (cytosol)
   Genes: gvg:HMPREF0421_21108

8. (E)-4-hydroxy-3-methylbut-2-en-1-yl diphosphate reductase (rxn26481_c), EC 1.17.1.2
   1-Hydroxy-2-methyl-2-butenyl 4-diphosphate + NADH + H+ -> H2O + NAD + DMAPP  (cytosol)
   Genes: tfr:BR63_04245

9. (E)-4-hydroxy-3-methylbut-2-en-1-yl diphosphate reductase (rxn19956_c), EC 1.17.1.2
   NADPH + H+ + 1-Hydroxy-2-methyl-2-butenyl 4-diphosphate -> H2O + NADP + Isopentenyldiphosphate  (cytosol)
   Genes: tfr:BR63_04245

Genes: piv:NCTC13079_01562, gvg:HMPREF0421_21151, gvg:HMPREF0421_21152, gvg:HMPREF0421_21108, tfr:BR63_04245, gvg:HMPREF0421_20604, gvg:HMPREF0421_20508